# Cardiolipin Biosynthesis CL(20:4(5Z,8Z,11Z,14Z)/18:2(9Z,12Z)/22:6(4Z,7Z,10Z,13Z,16Z,19Z)/16:0) (SMP0243028)

Organism: Homo sapiens
Category: Metabolite Pathway / Metabolic

## Summary
Cardiolipin (CL) is an important component of the inner mitochondrial membrane where it constitutes about 20% of the total lipid composition. It is essential for the optimal function of numerous enzymes that are involved in mitochondrial energy metabolism (Wikipedia). Cardiolipin biosynthesis occurs mainly in the mitochondria, but there also exists an alternative synthesis route for CDP-diacylglycerol that takes place in the endoplasmic reticulum. This second route may supplement this pathway. All membrane-localized enzymes are coloured dark green in the image. First, dihydroxyacetone phosphate (or glycerone phosphate) from glycolysis is used by the cytosolic enzyme glycerol-3-phosphate dehydrogenase [NAD(+)] to synthesize sn-glycerol 3-phosphate. Second, the mitochondrial outer membrane enzyme glycerol-3-phosphate acyltransferase esterifies an acyl-group to the sn-1 position of sn-glycerol 3-phosphate to form 1-acyl-sn-glycerol 3-phosphate (lysophosphatidic acid or LPA). Third, the enzyme 1-acyl-sn-glycerol-3-phosphate acyltransferase converts LPA into phosphatidic acid (PA or 1,2-diacyl-sn-glycerol 3-phosphate) by esterifying an acyl-group to the sn-2 position of the glycerol backbone. PA is then transferred to the inner mitochondrial membrane to continue cardiolipin synthesis. Fourth, magnesium-dependent phosphatidate cytidylyltransferase catalyzes the conversion of PA into CDP-diacylglycerol. Fifth, CDP-diacylglycerol--glycerol-3-phosphate 3-phosphatidyltransferase synthesizes phosphatidylglycerophosphate (PGP). Sixth, phosphatidylglycerophosphatase and protein-tyrosine phosphatase dephosphorylates PGP to form phosphatidylglycerol (PG). Last, cardiolipin synthase catalyzes the synthesis of cardiolipin by transferring a phosphatidyl group from a second CDP-diacylglycerol to PG. It requires a divalent metal cation cofactor.

## Reactions among these elements
1. Dihydroxyacetone phosphate + NADH => Glycerol 3-phosphate + NAD; catalyst: Glycerol-3-phosphate dehydrogenase [NAD(+)], cytoplasmic (GPD1)
2. Arachidonyl-CoA + Glycerol 3-phosphate => Coenzyme A + LysoPA(20:4(5Z,8Z,11Z,14Z)/0:0); catalyst: Glycerol-3-phosphate acyltransferase (GPAM)
3. LysoPA(20:4(5Z,8Z,11Z,14Z)/0:0) + Linoleoyl-CoA => PA(20:4(5Z,8Z,11Z,14Z)/18:2(9Z,12Z)) + Coenzyme A; catalyst: 1-Acyl-sn-glycerol-3-phosphate acyltransferase epsilon (AGPAT5)
4. Cytidine triphosphate + PA(20:4(5Z,8Z,11Z,14Z)/18:2(9Z,12Z)) => Pyrophosphate + CDP-DG(20:4(5Z,8Z,11Z,14Z)/18:2(9Z,12Z)); catalyst: Phosphatidate cytidylyltransferase 2 (CDS2)
5. CDP-DG(20:4(5Z,8Z,11Z,14Z)/18:2(9Z,12Z)) + Glycerol 3-phosphate => PGP(20:4(5Z,8Z,11Z,14Z)/18:2(9Z,12Z)) + Cytidine monophosphate; catalyst: CDP-diacylglycerol--glycerol-3-phosphate 3-phosphatidyltransferase, mitochondrial (PGS1)

## Proteins
Glycerol-3-phosphate dehydrogenase [NAD(+)], cytoplasmic (GPD1, P21695); 1-Acyl-sn-glycerol-3-phosphate acyltransferase epsilon (AGPAT5, Q9NUQ2); Phosphatidate cytidylyltransferase 2 (CDS2, O95674); CDP-diacylglycerol--glycerol-3-phosphate 3-phosphatidyltransferase, mitochondrial (PGS1, Q32NB8); Phosphatidylglycerophosphatase and protein-tyrosine phosphatase 1 (PTPMT1, Q8WUK0); Cardiolipin synthase (CRLS1, Q9UJA2); Glycerol-3-phosphate acyltransferase

## Genes in the diagram
GPAM

## Metabolites
Arachidonyl-CoA; CDP-DG(20:4(5Z,8Z,11Z,14Z)/18:2(9Z,12Z)); CDP-DG(22:6(4Z,7Z,10Z,13Z,16Z,19Z)/16:0); Coenzyme A; Cytidine monophosphate; Cytidine triphosphate; Dihydroxyacetone phosphate; Glycerol 3-phosphate; Hydrogen Ion; Linoleoyl-CoA; LysoPA(20:4(5Z,8Z,11Z,14Z)/0:0); NAD; NADH; PA(20:4(5Z,8Z,11Z,14Z)/18:2(9Z,12Z)); PG(16:0/16:0); PGP(20:4(5Z,8Z,11Z,14Z)/18:2(9Z,12Z)); Phosphate; Pyrophosphate; Water

## References
PMID 16678169, PMID 21173190, PMID 22409430, PMID 16460752, PMID 24549054, PMID 7772607, PMID 14702039, PMID 17974005